Glycine, serine and threonine metabolism in Bordetella pertussis (strain CS)
Subsystem of Path2Models BMID000000141480, a genome-scale metabolic model of Bordetella pertussis (strain CS). It holds 28 reactions and 35 genes.
The model assigns no subsystems; reactions are grouped by the KEGG pathway of their KEGG reaction, so a group may be only a fragment of its pathway. Arrows are two-way because the pipeline did not curate directions.

- H(+) + CoA + N(4)-acetyl-L-2,4-diaminobutyric acid zwitterion <=> acetyl-CoA(4-) + L-2,4-diazaniumylbutyrate in the intracellular. L-2,4-diaminobutyrate acetyltransferase (EC 2.3.1.178), encoded by BPTD_2179.
- ATP + L-aspartate(1-) <=> 4-phosphonato-L-aspartic acid(2-) + ADP in the intracellular. ATP:L-aspartate 4-phosphotransferase (EC 2.7.2.4), encoded by BPTD_1885.
- H(+) + 4-phosphonato-L-aspartic acid(2-) + NADPH <=> L-aspartate 4-semialdehyde + NADP(+) + phosphate in the intracellular. L-Aspartate-4-semialdehyde:NADP+ oxidoreductase (phosphorylating) (EC 1.2.1.11), encoded by BPTD_1467.
- H(+) + NADH(2-) + L-aspartate 4-semialdehyde <=> L-homoserine zwitterion + NAD(+) in the intracellular. L-Homoserine:NAD+ oxidoreductase (EC 1.1.1.3), encoded by BPTD_2737.
- H(+) + O-phosphonato-L-homoserine(2-) + ADP <=> ATP + L-homoserine zwitterion in the intracellular. ATP:L-homoserine O-phosphotransferase (EC 2.7.1.39), encoded by BPTD_1076.
- H(+) + L-aspartate 4-semialdehyde + NADPH <=> L-homoserine zwitterion + NADP(+) in the intracellular. L-homoserine:NADP+ oxidoreductase (EC 1.1.1.3), encoded by BPTD_2737.
- H(+) + 3-hydroxypyruvate + NADPH <=> D-glycerate + NADP(+) in the intracellular. D-Glycerate:NADP+ 2-oxidoreductase (EC 1.1.1.79, 1.1.1.81, 1.1.1.92), encoded by BPTD_0249 or BPTD_2263.
- H(+) + 3-phospho-D-glycerate + ADP <=> D-glycerate + ATP in the intracellular. ATP:(R)-glycerate 3-phosphotransferase (EC 2.7.1.31), encoded by BPTD_3289.
- H(+) + NADH(2-) + 3-hydroxypyruvate <=> D-glycerate + NAD(+) in the intracellular. D-Glycerate:NAD+ 2-oxidoreductase (EC 1.1.1.26, 1.1.1.29, 1.1.1.79, 1.1.1.81), encoded by BPTD_0249 or BPTD_2263.
- H(+) + NADH(2-) + 3-phospho-hydroxypyruvate <=> 3-phospho-D-glycerate + NAD(+) in the intracellular. 3-Phospho-D-glycerate:NAD+ 2-oxidoreductase (EC 1.1.1.95), encoded by BPTD_0152.
- 3-phospho-D-glycerate <=> 2-phospho-D-glycerate in the intracellular. 2-Phospho-D-glycerate 2,3-phosphomutase (EC 5.4.2.1, 5.4.2.4), encoded by BPTD_0614 or BPTD_1439.
- H(+) + NADH(2-) + lipoylprotein <=> dihydrolipoylprotein + NAD(+) in the intracellular. dihydrolipoylprotein:NAD+ oxidoreductase (EC 1.8.1.4), encoded by BPTD_0625 or BPTD_0990 or BPTD_1119 or BPTD_1707.
- NH4(+) + dihydrolipoylprotein + (6R)-5,10-methylenetetrahydrofolate <=> (6S)-5,6,7,8-tetrahydrofolate + S(8)-aminomethyldihydrolipoylprotein in the intracellular. S-aminomethyldihydrolipoylprotein:(6S)-tetrahydrofolate aminomethyltransferase (ammonia-forming) (EC 2.1.2.10), encoded by BPTD_0192 or BPTD_2921.
- CO(2) + S(8)-aminomethyldihydrolipoylprotein <=> glycine + lipoylprotein in the intracellular. glycine:lipoylprotein oxidoreductase (decarboxylating and acceptor-aminomethylating) (EC 1.4.4.2), encoded by BPTD_0194.
- glycine + acetaldehyde <=> L-allothreonine zwitterion in the intracellular. L-Allothreonine acetaldehyde-lyase (EC 4.1.2.48, 4.1.2.49, 4.1.2.5), encoded by BPTD_2364.
- H2O + sarcosine + dioxygen <=> hydrogen peroxide + glycine + formaldehyde in the intracellular. sarcosine:oxygen oxidoreductase (demethylating) (EC 1.5.3.1), encoded by BPTD_2472 or BPTD_2473 or BPTD_2474 or BPTD_2475.
- H2O + Electron-transferring flavoprotein + sarcosine <=> a reduced electron-transfer flavoprotein + glycine + formaldehyde in the intracellular. sarcosine:electron-transfer flavoprotein oxidoreductase (demethylating) (EC 1.5.8.3), encoded by BPTD_2472 or BPTD_2473 or BPTD_2474 or BPTD_2475.
- (6R)-5,10-methylenetetrahydrofolate + H2O + glycine <=> L-serine + (6S)-5,6,7,8-tetrahydrofolate in the intracellular. 5,10-Methylenetetrahydrofolate:glycine hydroxymethyltransferase (EC 2.1.2.1), encoded by BPTD_2921 or BPTD_0192.
- H2O + O-phospho-L-serine <=> L-serine + phosphate in the intracellular. O-phospho-L-serine phosphohydrolase (EC 3.1.3.2, 3.1.3.26, 3.1.3.3, 3.1.3.8), encoded by BPTD_0860.
- NH4(+) + pyruvate <=> L-serine in the intracellular. L-serine ammonia-lyase (EC 4.2.1.13, 4.3.1.15, 4.3.1.17, 4.3.1.19), encoded by BPTD_1248 or BPTD_0137 or BPTD_0797 or BPTD_3372.
- H(+) + CMP + 3-sn-phosphatidyl-L-serine <=> a CDP-diacylglycerol + L-serine in the intracellular. CDP-diacylglycerol:L-serine 3-phosphatidyltransferase (EC 2.7.8.8), encoded by BPTD_0792.
- H2O + D-glyceraldehyde 3-phosphate + L-tryptophan zwitterion <=> L-serine + (1S,2R)-1-C-(indol-3-yl)glycerol 3-phosphate(2-) in the intracellular. L-serine hydro-lyase [adding 1-C-(indol-3-yl)glycerol 3-phosphate; L-tryptophan and glyceraldehyde-3-phosphate-forming] (EC 4.2.1.20), encoded by BPTD_3536 or BPTD_3537.
- L-serine + glyoxylate <=> glycine + 3-hydroxypyruvate in the intracellular. L-Serine:glyoxylate aminotransferase (EC 2.6.1.45), encoded by BPTD_2921.
- glycine + acetaldehyde <=> L-threonine zwitterion in the intracellular. L-threonine acetaldehyde-lyase (glycine-forming) (EC 4.1.2.48, 4.1.2.5), encoded by BPTD_2364.
- NH4(+) + 2-oxobutanoate <=> L-threonine zwitterion in the intracellular. L-threonine ammonia-lyase (2-oxobutanoate-forming) (EC 4.3.1.19), encoded by BPTD_0137 or BPTD_0797 or BPTD_3372.
- O-phosphonato-L-homoserine(2-) + H2O <=> L-threonine zwitterion + phosphate in the intracellular. O-phospho-L-homoserine phosphate-lyase (adding water;L-threonine-forming) (EC 4.2.3.1, 4.2.99.2), encoded by BPTD_2736.
- 2-oxoglutarate + O-phospho-L-serine <=> 3-phospho-hydroxypyruvate + L-glutamate in the intracellular. 3-Phosphoserine:2-oxoglutarate aminotransferase (EC 2.6.1.52), encoded by BPTD_0941.
- homocysteine zwitterion + betaine <=> N,N-dimethylglycine zwitterion + L-methionine zwitterion in the intracellular. Trimethylaminoacetate:L-homosysteine S-methyltransferase (EC 2.1.1.5), encoded by BPTD_2503 or BPTD_3541.